One subsystem of AGORA2 Escherichia coli O103H25 str CVM9340, a genome-scale metabolic model of Escherichia coli O103H25 str CVM9340, version 2.01: 33 reactions and 51 genes.

1. Alditol:NADP+ 1-oxidoreductase
   Glycitol + NADP+ <-> Aldose + H+ + NADPH  (cytosol)
   Genes: WP_001058807.1

2. Alditol:NAD+ 1-oxidoreductase
   Glycitol + NAD+ <-> Aldose + H+ + NADH  (cytosol)
   Genes: WP_001058807.1

3. alpha-D-Glucose:NADP+ 1-oxidoreductase
   NADP+ + D-glucitol <-> D-glucose + H+ + NADPH  (cytosol)
   Genes: WP_001058807.1

4. xylose isomerase, EC 5.3.1.5
   D-glucose <-> D-Fructose  (cytosol)
   Genes: (BD78_RS13680 or WP_001149585.1) or (WP_000790011.1 or BD78_RS09700)
   MetaNetX MNXR93649

5. D-Fructose 2-phosphate phosphatase
   beta-D-Fructose 2-phosphate + H2O <-> D-Fructose + H+ + phosphate  (cytosol)
   Genes: WP_001307855.1

6. Hexokinase (D-Fructose:ATP), EC 2.7.1.1, 2.7.1.4
   ATP + D-Fructose -> ADP + D-Fructose 6-phosphate + H+  (cytosol)
   KEGG R00867; MetaNetX MNXR100614

7. ADP:D-fructose-6-phosphate 1-phosphotransferase
   ADP + D-Fructose 6-phosphate <-> AMP + D-Fructose 1,6-bisphosphate + H+  (cytosol)
   Genes: BD78_RS07720 or WP_000196715.1 or WP_001300603.1

8. mannitol-1-phosphate 5-dehydrogenase, EC 1.1.1.17
   D-Mannitol 1-phosphate + NAD+ <-> D-Fructose 6-phosphate + H+ + NADH  (cytosol)
   Genes: (BD78_RS02135 or WP_071525581.1 or WP_000645433.1 or WP_071524575.1 or WP_071529441.1) or (WP_071524575.1 or WP_071529441.1 or BD78_RS02135 or WP_000645433.1 or WP_071525581.1)
   MetaNetX MNXR83262

9. Mannose-6-Phosphate Isomerase, EC 5.3.1.8
   D-Mannose 6-phosphate <-> D-Fructose 6-phosphate  (cytosol)
   Genes: BD78_RS17370 or WP_001170683.1 or BD78_RS21350
   KEGG R01819; MetaNetX MNXR101382

10. sorbitol-6-phosphate dehydrogenase, EC 1.1.1.140
   NAD+ + D-Sorbitol 6-phosphate <-> D-Fructose 6-phosphate + H+ + NADH  (cytosol)
   Genes: BD78_RS24330 or BD78_RS24330
   MetaNetX MNXR84172

11. Ketohexokinase, EC 2.7.1.3
   ATP + D-Fructose -> ADP + D-Fructose 1-phosphate + H+  (cytosol)
   Genes: BD78_RS03955
   Rhea 18148; KEGG R00866; MetaNetX MNXR100936

12. D-Fructose 1-Phosphate D-Glyceraldehyde-3-Phosphate-Lyase, EC 4.1.2.13
   D-Fructose 1-phosphate <-> Dihydroxyacetone phosphate + D-Glyceraldehyde  (cytosol)
   Genes: BD78_RS13410
   Rhea 30854; KEGG R02568; MetaNetX MNXR99460

13. L-fuculose 1-phosphate aldolase, EC 4.1.2.17
   L-Fuculose 1-phosphate <-> Dihydroxyacetone phosphate + (S)-lactaldehyde  (cytosol)
   Genes: BD78_RS24845 or BD78_RS02845
   MetaNetX MNXR82812

14. Rhamnulose-1-phosphate aldolase, EC 4.1.2.19
   L-Rhamnulose 1-phosphate <-> Dihydroxyacetone phosphate + (S)-lactaldehyde  (cytosol)
   Genes: WP_001179764.1 or BD78_RS05255
   MetaNetX MNXR84117

15. Triokinase, EC 2.7.1.28
   ATP + D-Glyceraldehyde -> ADP + Glyceraldehyde 3-phosphate + H+  (cytosol)
   Genes: WP_001299416.1 or BD78_RS08000 or WP_000706355.1
   KEGG R01059; MetaNetX MNXR104940

16. alpha-D-mannosyl-3-phosphoglycerate phosphohydrolase
   2-(alpha-D-Mannosyl)-3-phosphoglycerate + H2O <-> H+ + 2(alpha-D-Mannosyl)-D-glycerate + phosphate  (cytosol)
   Genes: WP_001397055.1

17. ATP:erythritol 4-phosphotransferase
   ATP + Erythritol <-> ADP + D-Erythritol 4-phosphate  (cytosol)
   Genes: WP_000136788.1 or BD78_RS04335

18. Fructose-2, 6-Bisphosphate 2-Phosphatase, EC 3.1.3.46
   beta-D-fructofuranose 2,6-bisphosphate(4-) + H2O -> D-Fructose 6-phosphate + phosphate  (cytosol)
   Genes: BD78_RS08115
   KEGG R02731; MetaNetX MNXR99466

19. L-fucose isomerase, EC 5.3.1.25
   L-fucose <-> L-fuculose  (cytosol)
   Genes: BD78_RS24855 or WP_000724173.1
   MetaNetX MNXR2192

20. L-fuculokinase, EC 2.7.1.51
   ATP + L-fuculose -> ADP + L-Fuculose 1-phosphate + H+  (cytosol)
   Genes: BD78_RS24860 or WP_000808392.1
   MetaNetX MNXR2193

21. Fucokinase, EC 2.7.1.52
   ATP + L-fucose -> ADP + L-Fucose 1-phosphate + H+  (cytosol)
   Genes: BD78_RS22240 or WP_000091263.1
   MetaNetX MNXR99595

22. Hexokinase (D-Mannose:ATP), EC 2.7.1.1, 2.7.1.7
   ATP + D-Mannose -> ADP + H+ + D-Mannose 6-phosphate  (cytosol)
   Rhea 11031; KEGG R01326; MetaNetX MNXR95795

23. Phosphomannomutase, EC 5.4.2.8
   D-Mannose 1-phosphate <-> D-Mannose 6-phosphate  (cytosol)
   Genes: BD78_RS17375
   Rhea 11143; KEGG R01818; MetaNetX MNXR101729

24. Mannose-1-Phosphate Guanylyltransferase (GDP), EC 2.7.7.22
   GDP + H+ + D-Mannose 1-phosphate -> GDP-alpha-D-mannose(2-) + phosphate  (cytosol)
   Genes: BD78_RS17370 or BD78_RS17370
   Rhea 12908; KEGG R00883; MetaNetX MNXR101376

25. GDP-D-Mannose Dehydratase, EC 4.2.1.47
   GDP-alpha-D-mannose(2-) -> GDP-4-dehydro-6-deoxy-alpha-D-mannose(2-) + H2O  (cytosol)
   Genes: BD78_RS17350 or WP_000048182.1
   Rhea 23823; KEGG R00888; MetaNetX MNXR100377

26. GDP-L-Fucose Synthase, EC 1.1.1.271
   GDP-4-dehydro-6-deoxy-alpha-D-mannose(2-) + H+ + NADPH -> GDP-L-fucose(2-) + NADP+  (cytosol)
   Genes: BD78_RS17355
   Rhea 18888; KEGG R05692; MetaNetX MNXR100108

27. Alpha-galactosidase (EC 3.2.1.22)
   H2O + mannotriose (beta-1,4) <-> D-Galactose + Melibiose  (cytosol)
   Genes: BD78_RS20095
   MetaNetX MNXR79744

28. mannitol 1 phosphatase
   H2O + D-Mannitol 1-phosphate -> D-Mannitol + phosphate  (cytosol)
   Genes: BD78_RS12560
   MetaNetX MNXR33003

29. L-rhamnose isomerase, EC 5.3.1.14
   L-Rhamnose <-> L-Rhamnulose  (cytosol)
   Genes: (BD78_RS05250 or WP_000211514.1) or (BD78_RS05250 or WP_000211514.1)
   MetaNetX MNXR4630

30. rhamnulokinase, EC 2.7.1.5
   ATP + L-Rhamnulose -> ADP + H+ + L-Rhamnulose 1-phosphate  (cytosol)
   Genes: BD78_RS05245 or WP_000144047.1
   MetaNetX MNXR4631

31. salicylaldehyde:NAD+ oxidoreductase
   H2O + NAD+ + Salicylaldehyde <-> 2 H+ + NADH + Salicylic acid, o-Hydroxybenzoic acid  (cytosol)
   Genes: BD78_RS24100 or WP_000799956.1 or WP_001289165.1

32. L-sorbose 1-phosphate reductase, EC 1.1.1.-
   NADPH + L-Sorbose 1-phosphate <-> NADP+ + D-Sorbitol 6-phosphate  (cytosol)
   Genes: WP_000853221.1
   MetaNetX MNXR59462

33. Xylitol:NADP+ oxidoreductase, EC 1.1.1.179
   NADP+ + xylitol <-> H+ + NADPH + aldehydo-D-xylose  (cytosol)
   Genes: WP_001058807.1

Genes: BD78_RS07720, WP_000196715.1, WP_001300603.1, WP_001058807.1, WP_001397055.1, WP_001307855.1, WP_000136788.1, BD78_RS04335, BD78_RS13410, BD78_RS08115, BD78_RS24855, WP_000724173.1, BD78_RS24860, WP_000808392.1, BD78_RS24845, BD78_RS02845, BD78_RS22240, WP_000091263.1, BD78_RS17355, BD78_RS17350, WP_000048182.1, BD78_RS03955, BD78_RS02135, WP_071525581.1, WP_000645433.1, WP_071524575.1, WP_071529441.1, BD78_RS17370, WP_001170683.1, BD78_RS21350, BD78_RS20095, BD78_RS12560, BD78_RS17375, BD78_RS05250, WP_000211514.1, BD78_RS05245, WP_000144047.1, WP_001179764.1, BD78_RS05255, BD78_RS24330, BD78_RS24100, WP_000799956.1, WP_001289165.1, WP_000853221.1, WP_001299416.1, BD78_RS08000, WP_000706355.1, BD78_RS13680, WP_001149585.1, WP_000790011.1, BD78_RS09700

Subsystem: Fructose and mannose metabolism